AGORA2 Escherichia coli DEC10A: Cell wall biosynthesis
Organism: Escherichia coli DEC10A
40 reactions and 35 genes.

reaction | equation | compartment | EC | gene rule | PMID
CDPEAS: R07384 | CMP + 2 H+ + Plasmenylethanolamine <-> 1-Alkenyl-2-acylglycerol + CDP-ethanolamine(1-) | cytosol | - | WP_000964126.1 or BD17_RS01125 | -
ETHAAL: Ethanolamine ammonia-lyase | Ethanolamine -> Acetaldehyde + Ammonium | cytosol | 4.3.1.7 | (WP_000769961.1 or BD17_RS16505) or (BD17_RS16500 or WP_000372364.1) or (BD17_RS08615 or WP_000423729.1) | -
ETHAP: Ethanolamine phosphorylase | Ethanolamine + phosphate -> (2-Aminoethyl)phosphonate + Hydrogen peroxide | cytosol | 4.99.1.- | BD17_RS21735 | -
G1PACT: glucosamine-1-phosphate N-acetyltransferase | Acetyl-CoA + D-Glucosamine 1-phosphate -> N-Acetyl-D-glucosamine 1-phosphate + CoA + H+ | cytosol | 2.3.1.157 | 868180.3.4857_5_4.peg | -
GLNSP1: glutamine synthetase (uaaAgld) | ATP + Ammonium + Undecaprenyl-diphospho-N-acetylmuramoyl-(N-acetylglucosamine)-L-alanyl-D-glutamyl-L-lysyl-D-alanyl-D-alanine -> ADP + H+ + phosphate + Undecaprenyl-diphospho-N-acetylmuramoyl-(N-acetylglucosamine)-L-alanyl-D-glutaminyl-L-lysyl-D-alanyl-D-alanine | cytosol | 6.3.1.2 | BD17_RS23470 | -
HBCD: 3-hydroxybutyryl-CoA dehydrogenase | 3-hydroxyadipyl-CoA + NAD+ -> 2 H+ + NADH + 3-Oxoadipyl-CoA | cytosol | 1.1.1.157 | - | -
HDG3PACT: Hexadecanoyl(palmitoyl)-glycerol-3-phosphate O-acyltransferase | Glycerol 3-phosphate + fa6coa,Iso-C16:0 CoA Isohexadecanoyl-CoA <-> 1-hexadecanoyl-sn-glycerol 3-phosphate + CoA | cytosol | - | (WP_001272796.1 or BD17_RS25685) or (BD17_RS20080 and BD17_RS07500) | -
PGAMT: phosphoglucosamine mutase | D-Glucosamine 1-phosphate <-> D-Glucosamine 6-phosphate | cytosol | 5.4.2.10 | 868180.3.4179_3.peg | -
SGAT: Stearoyl-glycerol-3-phosphate O-acyltransferase | Glycerol 3-phosphate + Stearoyl-CoA (n-C18:0CoA) -> 1-octadecanoyl-sn-glycerol 3-phosphate + CoA | cytosol | - | (WP_001272796.1 or BD17_RS25685) or (BD17_RS20080 and BD17_RS07500) | -
TDG3PACT: Tetradecanoyl-CoA(myristoyl)-glycerol-3-phosphate O-acyltransferase | Glycerol 3-phosphate + Tetradecanoyl-CoA (n-C14:0CoA) <-> 1-tetradecanoyl-sn-glycerol 3-phosphate + CoA | cytosol | - | (WP_001272796.1 or BD17_RS25685) or (BD17_RS20080 and BD17_RS07500) | -
TDPAGTA: dTDP-4-amino-4,6-dideoxy-D-glucose transaminase | dTDP-4-dehydro-6-deoxy-alpha-D-glucose(2-) + L-glutamate -> 2-Oxoglutarate + dTDP-4-amino-4,6-dideoxy-D-galactose | cytosol | 2.6.1.59 | BD17_RS23870 | -
TDPADGAT: dTDP-4-amino-4,6-dideoxy-D-glucose acetyltransferase | Acetyl-CoA + dTDP-4-amino-4,6-dideoxy-D-galactose -> CoA + dTDP-4-acetamido-4,6-dideoxy-D-galactose + H+ | cytosol | 2.3.1.210 | BD17_RS23875 | -
TDPDRE: DTDP-4-Dehydrorhamnose 3, 5-Epimerase | dTDP-4-dehydro-6-deoxy-alpha-D-glucose(2-) -> dTDP-4-dehydro-6-deoxy-L-mannose(2-) | cytosol | 5.1.3.13 | - | -
TECA5S140: myristoyl-lipoteichoic acid synthesis (n=24), linked, N-acetylglucosamine substituted | Myristoyllipoteichoic acid (n=24), linked, unsubstituted + 24 UDP-N-acetyl-alpha-D-glucosamine(2-) <-> 24 H+ + Myristoyllipoteichoic acid (n=24), linked, N-acetyl-D-glucosamine + 24 UDP | cytosol | 2.7.8.- | BD17_RS23905 | -
TECA5S160: palmitoyl-lipoteichoic acid synthesis (n=24), linked, N-acetylglucosamine substituted | Palmitoyllipoteichoic acid (n=24), linked, unsubstituted + 24 UDP-N-acetyl-alpha-D-glucosamine(2-) <-> 24 H+ + Palmitoyllipoteichoic acid (n=24), linked, N-acetyl-D-glucosamine + 24 UDP | cytosol | 2.7.8.- | BD17_RS23905 | -
TECA5S180: stearoyl-lipoteichoic acid synthesis (n=24), linked, N-acetylglucosamine substituted | Stearoyllipoteichoic acid (n=24), linked, unsubstituted + 24 UDP-N-acetyl-alpha-D-glucosamine(2-) <-> 24 H+ + Stearoyllipoteichoic acid (n=24), linked, N-acetyl-D-glucosamine + 24 UDP | cytosol | 2.7.8.- | BD17_RS23905 | -
TECA5SAI15: anteisopentadecanoyl-lipoteichoic acid synthesis (n=24), linked, N-acetylglucosamine substituted | Anteisopentadecanoyllipoteichoic acid (n=24), linked, unsubstituted + 24 UDP-N-acetyl-alpha-D-glucosamine(2-) <-> Anteisopentadecanoyllipoteichoic acid (n=24), linked, N-acetyl-D-glucosamine + 24 H+ + 24 UDP | cytosol | 2.7.8.- | BD17_RS23905 | -
TECA5SAI17: anteisoheptadecanoyl-lipoteichoic acid synthesis (n=24), linked, N-acetylglucosamine substituted | Anteisoheptadecanoyllipoteichoic acid (n=24), linked, unsubstituted + 24 UDP-N-acetyl-alpha-D-glucosamine(2-) <-> Anteisoheptadecanoyllipoteichoic acid (n=24), linked, N-acetyl-D-glucosamine + 24 H+ + 24 UDP | cytosol | 2.7.8.- | BD17_RS23905 | -
TECA5SI14: isotetradecanoyl-lipoteichoic acid synthesis (n=24), linked, N-acetylglucosamine substituted | Isotetradecanoyllipoteichoic acid (n=24), linked, unsubstituted + 24 UDP-N-acetyl-alpha-D-glucosamine(2-) <-> 24 H+ + Isotetradecanoyllipoteichoic acid (n=24), linked, N-acetyl-D-glucosamine + 24 UDP | cytosol | 2.7.8.- | BD17_RS23905 | -
TECA5SI15: isopentadecanoyl-lipoteichoic acid synthesis (n=24), linked, N-acetylglucosamine substituted | Isopentadecanoyllipoteichoic acid (n=24), linked, unsubstituted + 24 UDP-N-acetyl-alpha-D-glucosamine(2-) <-> 24 H+ + Isopentadecanoyllipoteichoic acid (n=24), linked, N-acetyl-D-glucosamine + 24 UDP | cytosol | 2.7.8.- | BD17_RS23905 | -
TECA5SI16: isohexadecanoyl-lipoteichoic acid synthesis (n=24), linked, N-acetylglucosamine substituted | Isohexadecanoyllipoteichoic acid (n=24), linked, unsubstituted + 24 UDP-N-acetyl-alpha-D-glucosamine(2-) <-> 24 H+ + Isohexadecanoyllipoteichoic acid (n=24), linked, N-acetyl-D-glucosamine + 24 UDP | cytosol | 2.7.8.- | BD17_RS23905 | -
TECA5SI17: isoheptadecanoyl-lipoteichoic acid synthesis (n=24), linked, N-acetylglucosamine substituted | Isoheptadecanoyllipoteichoic acid (n=24), linked, unsubstituted + 24 UDP-N-acetyl-alpha-D-glucosamine(2-) <-> 24 H+ + Isoheptadecanoyllipoteichoic acid (n=24), linked, N-acetyl-D-glucosamine + 24 UDP | cytosol | 2.7.8.- | BD17_RS23905 | -
UAPGR: UDP-N-acetylenolpyruvoylglucosamine reductase | H+ + NADPH + UDP-N-acetyl-3-O-(1-carboxyvinyl)-D-glucosamine -> NADP+ + UDP-N-acetylmuramate | cytosol | 1.1.1.158 | BD17_RS27895 or WP_001016695.1 | -
UAMAS: UDP-N-acetylmuramoyl-L-alanine synthetase | L-alanine + ATP + UDP-N-acetylmuramate -> ADP + H+ + phosphate + UDP-N-acetylmuramoyl-L-alanine | cytosol | 6.3.2.8 | BD17_RS01145 or WP_000919226.1 | -
UAMAGS: UDP-N-acetylmuramoyl-L-alanyl-D-glutamate synthetase | ATP + D-Glutamate + UDP-N-acetylmuramoyl-L-alanine -> ADP + H+ + phosphate + UDP-N-acetylmuramoyl-L-alanyl-D-glutamate | cytosol | 6.3.2.9 | BD17_RS01130 | -
AMAGLL: UDP-N-acetylmuramoyl-L-alanyl-D-glutamate:L-lysine ligase | ATP + L-lysine + UDP-N-acetylmuramoyl-L-alanyl-D-glutamate <-> ADP + H+ + phosphate + UDP-N-acetylmuramoyl-L-alanyl-alpha-D-glutamyl-L-lysine | cytosol | - | BD17_RS19170 or WP_000192748.1 | -
UAAGDS: UDP-N-acetylmuramoyl-L-alanyl-D-glutamyl-meso-2,6-diaminopimelate synthetase | meso-2,6-Diaminoheptanedioate + ATP + UDP-N-acetylmuramoyl-L-alanyl-D-glutamate -> ADP + H+ + phosphate + UDP-N-acetylmuramoyl-L-alanyl-D-gamma-glutamyl-meso-2,6-diaminopimelate | cytosol | 6.3.2.13 | BD17_RS01115 | -
UGMDDS: UDP-N-acetylmuramoyl-L-alanyl-D-glutamyl-meso-2,6-diaminopimeloyl-D-alanyl-D-alanine synthetase | D-Alanyl-D-alanine + ATP + UDP-N-acetylmuramoyl-L-alanyl-D-gamma-glutamyl-meso-2,6-diaminopimelate -> ADP + H+ + phosphate + UDP-N-acetylmuramoyl-L-alanyl-D-glutamyl-meso-2,6-diaminopimeloyl-D-alanyl-D-alanine | cytosol | 6.3.2.15 | - | -
PAPPT3: phospho-N-acetylmuramoyl-pentapeptide-transferase (meso-2,6-diaminopimelate) | Undecaprenyl phosphate + UDP-N-acetylmuramoyl-L-alanyl-D-glutamyl-meso-2,6-diaminopimeloyl-D-alanyl-D-alanine -> Undecaprenyl-diphospho-N-acetylmuramoyl-L-alanyl-D-glutamyl-meso-2,6-diaminopimeloyl-D-alanyl-D-alanine + UMP | cytosol | 2.7.8.13 | WP_000964126.1 or BD17_RS01125 | -
UAGPT3: UDP-N-acetylglucosamine-N-acetylmuramyl-(pentapeptide)pyrophosphoryl-undecaprenol N-acetylglucosamine transferase | UDP-N-acetyl-alpha-D-glucosamine(2-) + Undecaprenyl-diphospho-N-acetylmuramoyl-L-alanyl-D-glutamyl-meso-2,6-diaminopimeloyl-D-alanyl-D-alanine -> H+ + Undecaprenyl-diphospho-N-acetylmuramoyl-(N-acetylglucosamine)-L-ala-D-glu-meso-2,6-diaminopimeloyl-D-ala-D-ala + UDP | cytosol | 2.4.1.227 | BD17_RS01140 | -
GLNSP3: glutamine synthetase (uaagmda) | ATP + Ammonium + Undecaprenyl-diphospho-N-acetylmuramoyl-(N-acetylglucosamine)-L-ala-D-glu-meso-2,6-diaminopimeloyl-D-ala-D-ala -> ADP + H+ + phosphate + Undecaprenyl-diphospho-N-acetylmuramoyl-(N-acetylglucosamine)-L-alanyl-D-glutaminyl-meso-2,6-diaminopimeloyl-D-alanyl-D-alanine | cytosol | 6.3.1.2 | BD17_RS23470 | -
PEPGLY: Peptidoglycan subunit synthesis | Peptidoglycan polymer (n-1 subunits) + H+ + Undecaprenyl-diphospho-N-acetylmuramoyl-(N-acetylglucosamine)-L-ala-D-glu-meso-2,6-diaminopimeloyl-D-ala-D-ala -> Peptidoglycan polymer (n subunits) + CO2 + Undecaprenyl diphosphate | cytosol | - | BD17_RS21870 or BD17_RS01450 | -
UDCPDP: undecaprenyl-diphosphatase | H2O + Undecaprenyl diphosphate -> H+ + phosphate + Undecaprenyl phosphate | cytosol | 3.6.1.27 | WP_000892317.1 or BD17_RS20070 or WP_001305111.1 | -
ACGAMT: UDP-N-acetylglucosamine:undecaprenylphosphate N-acetylglucosamine -1-phosphate transferase | UDP-N-acetyl-alpha-D-glucosamine(2-) + Undecaprenyl phosphate -> UMP + Undecaprenyl diphospho N-acetyl-glucosamine | cytosol | 2.7.8.33 | BD17_RS23905 | -
PAPPT2: phospho-N-acetylmuramoyl-pentapeptide-transferase (gamma-glutamate) | UDP-N-acetylmuramoyl-L-alanyl-gamma-D-glutamyl-L-lysyl-D-alanyl-D-alanine + Undecaprenyl phosphate -> Undecaprenyl-diphospho-N-acetylmuramoyl-L-alanyl-gamma-D-glutamyl-L-lysyl-D-alanyl-D-alanine + UMP | cytosol | 2.7.8.13 | BD17_RS01125 or WP_000964126.1 | -
UAGPT2: UDP-N-acetylglucosamine-N-acetylmuramyl-(pentapeptide)pyrophosphoryl-undecaprenol N-acetylglucosamine transferase | Undecaprenyl-diphospho-N-acetylmuramoyl-L-alanyl-gamma-D-glutamyl-L-lysyl-D-alanyl-D-alanine + UDP-N-acetyl-alpha-D-glucosamine(2-) -> H+ + Undecaprenyl-diphospho-N-acetylmuramoyl-(N-acetylglucosamine)-L-alanyl-gamma-D-glutamyl-L-lysyl-D-alanyl-D-alanine + UDP | cytosol | 2.4.1.227 | BD17_RS01140 | -
GLNSP2: glutamine synthetase (uaaGgla) | ATP + Ammonium + Undecaprenyl-diphospho-N-acetylmuramoyl-(N-acetylglucosamine)-L-alanyl-gamma-D-glutamyl-L-lysyl-D-alanyl-D-alanine -> ADP + H+ + phosphate + Undecaprenyl-diphospho-N-acetylmuramoyl-(N-acetylglucosamine)-L-alanyl-D-isoglutaminyl-L-lysyl-D-alanyl-D-alanine | cytosol | 6.3.1.2 | BD17_RS23470 | -
UAPGRx: UDP-N-acetylmuramate:NADP+ oxidoreductase | H+ + NADH + UDP-N-acetyl-3-O-(1-carboxyvinyl)-D-glucosamine -> NAD+ + UDP-N-acetylmuramate | cytosol | - | WP_001016695.1 | -
UDCPDPS: Undecaprenyl diphosphate synthase | Farnesyl diphosphate + 8 Isopentenyl diphosphate -> 8 Diphosphate + Undecaprenyl diphosphate | cytosol | 2.5.1.31 | BD17_RS01570 | -
URFGTT | 2-Octaprenyl-6-methoxy-1,4-benzoquinone + S-Adenosyl-L-methionine -> 2-Octaprenyl-3-methyl-6-methoxy-1,4-benzoquinone + S-Adenosyl-L-homocysteine + H+ | cytosol | 2.1.1.- | 868180.3.4758_13.peg | -

Genes: BD17_RS23905, BD17_RS19170, WP_000192748.1, WP_000964126.1, BD17_RS01125, WP_000769961.1, BD17_RS16505, BD17_RS16500, WP_000372364.1, BD17_RS08615, WP_000423729.1, BD17_RS21735, 868180.3.4857_5_4.peg, BD17_RS23470, WP_001272796.1, BD17_RS25685, BD17_RS20080, BD17_RS07500, BD17_RS21870, BD17_RS01450, 868180.3.4179_3.peg, BD17_RS23875, BD17_RS23870, BD17_RS01115, BD17_RS01140, BD17_RS01130, BD17_RS01145, WP_000919226.1, BD17_RS27895, WP_001016695.1, WP_000892317.1, BD17_RS20070, WP_001305111.1, BD17_RS01570, 868180.3.4758_13.peg